Iron uptake and metabolism in an organism or community that the file does not name
Subsystem of SRR9220282.asm1 (Gibbons-Lab/2021_microbiome_course_data), a genome-scale metabolic model of an organism or community that the file does not name. It holds 6 reactions and 3 genes.
The model file names no subsystems; reactions are grouped by the subsystem or pathway that their identifiers have in BiGG, VMH, KEGG or MetaCyc, so a group may be only a fragment of its pathway.

reaction | equation | compartment | EC | gene rule | PMID
FE3DCIT2abcpp: Iron transport from ferric dicitrate via ABC system  periplasm | ATP [cytosol] + Fe(III)dicitrate [periplasm] + H2O [cytosol] -> ADP [cytosol] + Fe(III)dicitrate [cytosol] + H+ [cytosol] + Phosphate [cytosol] | several | - | k141_67_32 and k141_75_59 | -
FE3DCITCH: Ferric dicitrate chelation | 2 Citrate + Iron (Fe3+) <-> Fe(III)dicitrate | cytosol | - | none (spontaneous) | -
FE3PYOVD2tonex: Ferrypioverdine  Pputida specific  Ton dependent transport | Ferrypyoverdine P putida KT2440 specific [extracellular space] + H+ [periplasm] -> Ferrypyoverdine P putida KT2440 specific [periplasm] + H+ [cytosol] | several | - | - | -
FE3PYOVDDR2: Ferrypyoverdine  dissociation reduction  Pputida specific | 2 Ferrypyoverdine P putida KT2440 specific + Reduced pyrroloquinoline-quinone <-> 2 Fe2+ + 2 H+ + Pyrroloquinoline-quinone + 2 Pyoverdine P putida specific | periplasm | - | - | -
PYOVD2tex: Pyoverdine export system | ATP [cytosol] + H2O [cytosol] + Pyoverdine P putida specific [periplasm] -> ADP [cytosol] + H+ [cytosol] + Phosphate [cytosol] + Pyoverdine P putida specific [extracellular space] | several | - | k141_73_12 | -
FE3PYOVDL2: Ferripyoverdine complex formation  P putida KT2440 specific | Iron (Fe3+) + Pyoverdine P putida specific <-> Ferrypyoverdine P putida KT2440 specific | extracellular space | - | none (spontaneous) | -